Lactobacillus delbrueckii subsp. bulgaricus ATCC 11842 (Tjmoutinho/Lactobacillus): Lysine biosynthesis
Organism: Lactobacillus delbrueckii subsp. bulgaricus ATCC 11842 = JCM 1002
4 reactions and 1 gene.
The model file names no subsystems; reactions are grouped by the subsystem or pathway that their identifiers have in BiGG, VMH, KEGG or MetaCyc, so a group may be only a fragment of its pathway.

reaction | equation | compartment | EC | gene rule | PMID
rxn03012_c: rxn03012 | L-2-Amino-6-oxopimelate => H2O + H+ + tetrahydrodipicolinate | cytosol | 3.5.99.- | - | -
rxn00313_c: meso-2,6-diaminoheptanedioate carboxy-lyase (L-lysine-forming) | H+ + meso-2,6-Diaminopimelate => CO2 + L-Lysine | cytosol | 4.1.1.20 | 390333_._7_._peg_._1124 | -
rxn02011_c: UDP-N-acetylmuramoyl-L-alanyl-D-glutamate:(L)-meso-2,6-diaminoheptanedioate gamma-ligase (ADP-forming) | ATP + meso-2,6-Diaminopimelate + UDP-N-acetylmuramoyl-L-alanyl-D-glutamate => ADP + Phosphate + H+ + UDP-N-acetylmuramoyl-L-alanyl-D-gamma-glutamyl-meso-2-6-diaminopimelate | cytosol | 6.3.2.13 | - | -
rxn03164_c: UDP-N-acetylmuramoyl-L-alanyl-D-glutamyl-meso-2,6-diaminoheptanedioate:D-alanyl-D-alanine ligase(ADP-forming) | ATP + Ala-Ala + UDP-N-acetylmuramoyl-L-alanyl-D-gamma-glutamyl-meso-2-6-diaminopimelate => ADP + Phosphate + H+ + UDP-N-acetylmuramoyl-L-alanyl-D-glutamyl-6-carboxy-L-lysyl-D-alanyl- D-alanine | cytosol | 6.3.2.10, 6.3.2.15 | - | -